1496.5989.PATRIC.KEGGprot.bhi (csbl/cdifficile_diet_interactions): Histidine metabolism
Organism: an organism or community that the file does not name
14 reactions and 21 genes.
The model file names no subsystems; reactions are grouped by the subsystem or pathway that their identifiers have in BiGG, VMH, KEGG or MetaCyc, so a group may be only a fragment of its pathway.
Gene identifiers with a prefix, such as abi:Aboo_1291, appear to be sequence matches in KEGG and can belong to other species.

1. 4-imidazolone-5-propanoate amidohydrolase (rxn01642_c), EC 3.5.2.7
   4-Imidazolone-5-propanoate + H2O -> N-Formimino-L-glutamate  (cytosol)
   Genes: abi:Aboo_1291 or tpk:JO40_03860

2. 5-Formiminotetrahydrofolate:L-glutamate N-formiminotransferase (rxn01641_c), EC 2.1.2.5
   5-Formiminotetrahydrofolate + L-Glutamate <-> N-Formimino-L-glutamate + Tetrahydrofolate  (cytosol)
   Genes: bbau:AEM51_01765

3. Imidazole acetaldehyde:NAD+ oxidoreductase (rxn32516_c), EC 1.2.1.3
   Imidazole acetaldehyde + H2O + NAD <-> 4-Imidazoleacetate + NADH + 2 H+  (cytosol)
   Genes: cdf:CD630_22060

4. Phosphoribosyladenosine Triphosphate:Pyrophosphate Phosphoribosyltransferase (rxn19213_c), EC 2.4.2.17
   ATP + PRPP -> PPi + H+ + Phosphoribosyl-ATP  (cytosol)
   Genes: cdc:CD196_1419 or cdf:CD630_15480

5. Phosphoribosyl-Atp Pyrophosphatase (rxn19898_c), EC 3.6.1.31
   Phosphoribosyl-ATP + H2O -> Phosphoribosyl-AMP + PPi + 2 H+  (cytosol)
   Genes: cdf:CD630_15540

6. 1-(5-phospho-D-ribosyl)-AMP 1,6-hydrolase (rxn30697_c), EC 3.5.4.19
   H2O + Phosphoribosyl-AMP <-> phosphoribosylformiminoaicar-phosphate  (cytosol)
   Genes: cdf:CD630_15540

7. 1-(5-Phosphoribosyl)-5-[(5-Phosphoribosylamino)Methylideneamino]Imidazole-4-Carboxamide Ketol-Isomerase (rxn20608_c), EC 5.3.1.16
   phosphoribosylformiminoaicar-phosphate <-> phosphoribulosylformimino-AICAR-phosphate  (cytosol)
   Genes: cdf:CD630_15520

8. GLUTAMIDOTRANS-RXN (rxn19830_c), EC 2.4.2.-, 4.1.3.-, 4.3.2.10
   L-Glutamine + phosphoribulosylformimino-AICAR-phosphate -> D-erythro-imidazol-glycerol-phosphate + L-Glutamate + H+ + AICAR  (cytosol)
   Genes: cdf:CD630_15510 or cdf:CD630_15530

9. 5-Amino-2-oxopentanoate:2-oxoglutarate aminotransferase (rxn38148_c), EC 2.6.1.9
   imidazole acetol-phosphate + L-Glutamate <-> 2-Oxoglutarate + L-histidinol-phosphate  (cytosol)
   Genes: cdf:CD630_22000 or tep:TepRe1_2041 or cdf:CD630_15490

10. HISTIDPHOS-RXN (rxn30698_c), EC 3.1.3.15
   L-histidinol-phosphate + H2O -> L-Histidinol + Phosphate  (cytosol)
   Genes: cdf:CD630_21910 or cdf:CD630_07370 or cdf:CD630_10690 or meku:HUW50_06775 or ert:EUR_24750 or pste:PSTEL_21570

11. Histidinol dehydrogenase (rxn19896_c), EC 1.1.1.23
   NAD + L-Histidinol <-> NADH + H+ + L-Histidinal  (cytosol)
   Genes: cdf:CD630_15820

12. Histidinal dehydrogenase (rxn19892_c), EC 1.1.1.23
   L-Histidinal + H2O + NAD <-> L-Histidine + NADH + 2 H+  (cytosol)
   Genes: cdf:CD630_15820

13. D-erythro-1-(Imidazol-4-yl)glycerol 3-phosphate hydro-lyase (rxn30708_c), EC 4.2.1.19
   D-erythro-imidazol-glycerol-phosphate -> H2O + imidazole acetol-phosphate  (cytosol)
   Genes: cdf:CD630_15500

14. 4,5-Dihydro-4-oxo-5-imidazolepropanoate hydro-lyase (rxn02085_c), EC 4.2.1.49
   4-Imidazolone-5-propanoate <-> H2O + Urocanate  (cytosol)

Genes: cdf:CD630_21910, cdf:CD630_07370, cdf:CD630_10690, meku:HUW50_06775, ert:EUR_24750, pste:PSTEL_21570, bbau:AEM51_01765, cdf:CD630_15520, cdf:CD630_15510, cdf:CD630_15530, cdf:CD630_22000, tep:TepRe1_2041, cdf:CD630_15490, abi:Aboo_1291, tpk:JO40_03860, cdf:CD630_15540, cdf:CD630_15820, cdf:CD630_15500, cdf:CD630_22060, cdc:CD196_1419, cdf:CD630_15480